34105.52 (emmamglass/PATHGENN): Nicotinate and nicotinamide metabolism
Organism: Streptobacillus moniliformis
12 reactions and 11 genes.
The model file names no subsystems; reactions are grouped by the subsystem or pathway that their identifiers have in BiGG, VMH, KEGG or MetaCyc, so a group may be only a fragment of its pathway.
Gene identifiers with a prefix, such as aaxa:NCTC10138_01451, appear to be sequence matches in KEGG and can belong to other species.

reaction | equation | compartment | EC | gene rule | PMID
rxn31946_c: Nicotinate Phosphoribosyltransferase | PPi + Nicotinate ribonucleotide <=> PRPP + Niacin | cytosol | 2.4.2.11 | aaxa:NCTC10138_01451 | -
rxn00941_c: Nicotinamide-D-Ribonucleotide:Diphosphate Phospho-Alpha-D-Ribosyltransferase | Nicotinamide + PRPP => PPi + Nicotinamide ribonucleotide | cytosol | 2.4.2.12 | smf:Smon_0680 | -
rxn35311_c: Atp:Nicotinamide-Nucleotide Adenylyltransferase, Nucleus | Nicotinamide ribonucleotide + ATP <=> NAD + PPi | cytosol | 2.7.7.1, 2.7.7.18 | gdj:Gdia_1083 or clt:CM240_1495 or smf:Smon_0517 | -
rxn30860_c: Nicotinamide ribonucleotide phosphohydrolase | H2O + Nicotinamide ribonucleotide <=> Phosphate + N-Ribosylnicotinamide | cytosol | 3.1.3.5 | smf:Smon_0538 | -
rxn15165_c: N-ribosylnicotinamide ribohydrolase | N-Ribosylnicotinamide + H2O => beta-D-Ribofuranose + H+ + Nicotinamide | cytosol | 3.2.2.-, 3.2.2.1 | ppe:PEPE_0161 | -
rxn01646_c: N-Ribosylnicotinamide:orthophosphate ribosyltransferase | Phosphate + N-Ribosylnicotinamide <=> H+ + Nicotinamide + Ribose 1-phosphate | cytosol | 2.4.2.1 | smf:Smon_0510 or smf:Smon_0760 | -
rxn01647_c: Nicotinate D-ribonucleoside:orthophosphate ribosyltransferase | Nicotinate D-ribonucleoside + Phosphate <=> H+ + Niacin + Ribose 1-phosphate | cytosol | 2.4.2.1 | smf:Smon_0510 or smf:Smon_0760 | -
rxn01671_c: ATP:N-ribosylnicotinamide 5'-phosphotransferase | ATP + N-Ribosylnicotinamide <=> ADP + H+ + Nicotinamide ribonucleotide | cytosol | 2.7.1.22 | smf:Smon_0517 | -
rxn35310_c: Atp:Nicotinamide-Nucleotide Adenylyltransferase, Nucleus | ATP + Nicotinate ribonucleotide => Deamido-NAD + PPi | cytosol | 2.7.7.1, 2.7.7.18 | gdj:Gdia_1083 or clt:CM240_1495 or smf:Smon_0517 | -
rxn20661_c: Quinolinate Synthase | Iminoaspartate + Glycerone-phosphate => Quinolinate + 2 H2O + Phosphate + H+ | cytosol | 2.5.1.72 | saga:M5M_19155 | -
rxn02400_c: Nicotinate D-ribonucleotide phosphohydrolase | H2O + Nicotinate ribonucleotide => Phosphate + Nicotinate D-ribonucleoside | cytosol | 3.1.3.5 | smf:Smon_0538 | -
rxn38696_c: Rxnbwi-19.X | ATP + NAD <=> NADP + ADP + H+ | cytosol | 2.7.1.23 | smf:Smon_0353 | -